Nucleotide salvage pathway in Paenibacillus lactis 154
Subsystem of AGORA 1.03 Paenibacillus lactis 154, a genome-scale metabolic model of Paenibacillus lactis 154. It holds 4 reactions and 4 genes.

1. Adenine Phosphoribosyltransferase (ADPT), EC 2.4.2.7, 2.4.2.8
   Adenine + 5-Phospho-alpha-D-ribose 1-diphosphate -> AMP + Diphosphate  (cytosol)
   Genes: g.27495.CDS.6031

2. Guanine Phosphoribosyltransferase (GUAPRT), EC 2.4.2.22, 2.4.2.7, 2.4.2.8
   Guanine + 5-Phospho-alpha-D-ribose 1-diphosphate -> GMP + Diphosphate  (cytosol)
   Genes: g.27495.CDS.5560

3. Hypoxanthine Phosphoribosyltransferase (Hypoxanthine) (HXPRT), EC 2.4.2.8
   Hypoxanthine + 5-Phospho-alpha-D-ribose 1-diphosphate -> IMP + Diphosphate  (cytosol)
   Genes: g.27495.CDS.5560

4. uracil phosphoribosyltransferase (UPPRT), EC 2.4.2.9
   5-Phospho-alpha-D-ribose 1-diphosphate + uracil -> Diphosphate + UMP  (cytosol)
   Genes: g.27495.CDS.2395 and (g.27495.CDS.1004 or g.27495.CDS.2395)